PWY-5698, PWY0-41, PWY-5705 in Pseudomonas putida KT2440
Subsystem of Generated from BioCyc Pathway/Genome Database (SystemsBioinformatics/pub-data), a genome-scale metabolic model of Pseudomonas putida KT2440. It holds 3 reactions and 4 genes.

1. (S)(+)-Allantoin amidohydrolase (ALLANTOINASE-RXN), EC 3.5.2.5
   (S)-(+)-allantoin + H2O -> allantoate + H+  (CCO-CYTOSOL)
   Genes: PP_4286
   Note: BIOCYC: ALLANTOINASE-RXN

2. allantoate amidinohydrolase (decarboxylating) (ALLANTOATE-DEIMINASE-RXN), EC 3.5.3.9
   allantoate + H2O + 2 H+ -> (S)-ureidoglycine + ammonium + CO2  (CCO-CYTOSOL)
   Genes: (PP_0614) or (PP_4034)
   Note: BIOCYC: ALLANTOATE-DEIMINASE-RXN

3. Ureidoglycine aminohydrolase (URUR-RXN), EC 3.5.3.26
   (S)-ureidoglycine + H2O -> (S)-ureidoglycolate + ammonium  (CCO-CYTOSOL)
   Genes: PP_3530
   Note: BIOCYC: URUR-RXN